all_models_refined (auz107/DS_Lab): Ubiquinone Biosynthesis
Organism: Mus musculus
14 reactions and 4 genes.

1. 3  4 hydroxyphenyl  lactate formation, EC 1.1.1.222, 1.1.1.237
   3-(4-Hydroxyphenyl)pyruvate + H+ + NADH → 3 4 Hydroxyphenyl lactate C9H9O4 + NAD+  (mitochondrion)

2. 4 hydroxycinnamate formation, EC 4.2.1.-
   3 4 Hydroxyphenyl lactate C9H9O4 → Trans 4 Hydroxycinnamate C9H7O3 + H2O  (mitochondrion)

3. P coumaroyl CoA formation, EC 6.2.1.12
   Trans 4 Hydroxycinnamate C9H7O3 + ATP C10H12N5O13P3 + CoA → AMP C10H12N5O7P + P coumaroyl CoA C30H38N7O18P3S1 + Diphosphate  (mitochondrion)

4. 4 hydroxybenzoyl CoA formation
   CoA + P coumaroyl CoA C30H38N7O18P3S1 + H2O + NAD+ → 4 hydroxybenoyl CoA C28H36N7O18P3S + Acetyl-CoA + H+ + NADH  (mitochondrion)

5. 4 hydroxybenzoate formation, EC 3.1.2.23
   4 hydroxybenoyl CoA C28H36N7O18P3S + H2O → 4-Hydroxybenzoate + CoA + H+  (mitochondrion)

6. Hydroxybenzoate Decaprenyltransferase, EC 2.5.1.39
   4-Hydroxybenzoate + All trans Decaprenyl diphosphate → 3-Decaprenyl-4-hydroxybenzoate + Diphosphate  (mitochondrion)
   Genes: Coq2

7. Hydroxylation of 3-Decaprenyl-4-hydroxybenzoate (NADH)
   3-Decaprenyl-4-hydroxybenzoate + H+ + NADH + O2 → 3-Decaprenyl-4,5-dihdydroxybenzoate + H2O + NAD+  (mitochondrion)

8. Dihydroxydecaprenylbenzoate methyltransferase
   3-Decaprenyl-4,5-dihdydroxybenzoate + S-Adenosyl-L-methionine → 3-Decaprenyl-4-hydroxy-5-methoxybenzoate + S-Adenosyl-L-homocysteine + H+  (mitochondrion)
   Genes: Coq3

9. 3-Decaprenyl-4-hydroxy-5-methoxybenzoate  decarboxylation, EC 4.1.1
   3-Decaprenyl-4-hydroxy-5-methoxybenzoate + H+ → 2-Decaprenyl-6-methoxyphenol + CO2  (mitochondrion)

10. Ubiquinone biosynthesis monooxgenase COQ6
   2-Decaprenyl-6-methoxyphenol + O2 → 2-Decaprenyl-6-methoxy-1,4-benzoquinone + H2O  (mitochondrion)
   Genes: (Coq6) or (Coq6)

11. Ubiquinone biosynthesis methyltransferase COQ5
   2-Decaprenyl-6-methoxy-1,4-benzoquinone + S-Adenosyl-L-methionine → 2-Decaprenyl-3-methyl-6-methoxy-1,4-benzoquinone + S-Adenosyl-L-homocysteine + H+  (mitochondrion)

12. Ubiquinone biosynthesis COQ7
   2-Decaprenyl-3-methyl-6-methoxy-1,4-benzoquinone + H+ + NADPH + O2 → 2-Decaprenyl-3-methyl-5-hydroxy-6-methoxy-1,4-benzoquinone + H2O + NADP+  (mitochondrion)
   Genes: Coq7

13. Methyltransferase COQ3
   2-Decaprenyl-3-methyl-5-hydroxy-6-methoxy-1,4-benzoquinone + S-Adenosyl-L-methionine → S-Adenosyl-L-homocysteine + H+ + Ubiquinone-10  (mitochondrion)
   Genes: Coq3

14. Hydroxylation of 3-Decaprenyl-4-hydroxybenzoate (NADPH)
   3-Decaprenyl-4-hydroxybenzoate + H+ + NADPH + O2 → 3-Decaprenyl-4,5-dihdydroxybenzoate + H2O + NADP+  (mitochondrion)